A KEGG organism pathway
Organism: Limosilactobacillus frumenti (Prokaryotes > Bacteria > Bacilli > Limosilactobacillus) (part 1 of 3)
The steps and any description are KEGG's general ones. This genome's genes are matched to them by orthology.

## Reaction sequence 1
1. Acetyl-[acyl-carrier protein] + Malonyl-[acyl-carrier protein] <=> Acetoacetyl-[acp]. Acetyl-[acyl-carrier protein] + Malonyl-[acyl-carrier protein] <=> Acetoacetyl-[acp] + CO2 + Acyl-carrier protein (R04355, EC 2.3.1.179). Catalysed by 3-oxoacyl-[acyl-carrier-protein] synthase II: fabF (LF145_08400).
2. Acetoacetyl-[acp] <=> (3R)-3-Hydroxybutanoyl-[acyl-carrier protein]. (3R)-3-Hydroxybutanoyl-[acyl-carrier protein] + NADP+ <=> Acetoacetyl-[acp] + NADPH + H+ (R04533, EC 1.1.1.100). Catalysed by 3-oxoacyl-[acyl-carrier protein] reductase: LF145_08405.
3. (3R)-3-Hydroxybutanoyl-[acyl-carrier protein] <=> But-2-enoyl-[acyl-carrier protein]. (3R)-3-Hydroxybutanoyl-[acyl-carrier protein] <=> But-2-enoyl-[acyl-carrier protein] + H2O (R04428, EC 4.2.1.59). Catalysed by 3-hydroxyacyl-[acyl-carrier-protein] dehydratase: fabZ (LF145_08390), fabZ (LF145_08430).
4. But-2-enoyl-[acyl-carrier protein] <=> Butyryl-[acp]. Butyryl-[acp] + NAD+ <=> But-2-enoyl-[acyl-carrier protein] + NADH + H+ (R04429, EC 1.3.1.9). Catalysed by enoyl-[acyl-carrier protein] reductase I: fabI (LF145_08370). Alternatively: Butyryl-[acp] + NADP+ <=> But-2-enoyl-[acyl-carrier protein] + NADPH + H+ (R04430, EC 1.3.1.10). Catalysed by enoyl-[acyl-carrier protein] reductase I: fabI.
5. Butyryl-[acp] + Malonyl-[acyl-carrier protein] <=> 3-Oxohexanoyl-[acp]. Butyryl-[acp] + Malonyl-[acyl-carrier protein] <=> 3-Oxohexanoyl-[acp] + CO2 + Acyl-carrier protein (R04952, EC 2.3.1.179). Catalysed by 3-oxoacyl-[acyl-carrier-protein] synthase II: fabF.
6. 3-Oxohexanoyl-[acp] <=> (3R)-3-Hydroxyhexanoyl-[acyl-carrier protein]. (3R)-3-Hydroxyhexanoyl-[acyl-carrier protein] + NADP+ <=> 3-Oxohexanoyl-[acp] + NADPH + H+ (R04953, EC 1.1.1.100). Catalysed by 3-oxoacyl-[acyl-carrier protein] reductase: LF145_08405.
7. (3R)-3-Hydroxyhexanoyl-[acyl-carrier protein] <=> trans-Hex-2-enoyl-[acp]. (3R)-3-Hydroxyhexanoyl-[acyl-carrier protein] <=> trans-Hex-2-enoyl-[acp] + H2O (R04954, EC 4.2.1.59). Catalysed by 3-hydroxyacyl-[acyl-carrier-protein] dehydratase: fabZ.
8. trans-Hex-2-enoyl-[acp] <=> Hexanoyl-[acp]. Hexanoyl-[acp] + NAD+ <=> trans-Hex-2-enoyl-[acp] + NADH + H+ (R04955, EC 1.3.1.9). Catalysed by enoyl-[acyl-carrier protein] reductase I: fabI. Alternatively: Hexanoyl-[acp] + NADP+ <=> trans-Hex-2-enoyl-[acp] + NADPH + H+ (R04956, EC 1.3.1.10). Catalysed by enoyl-[acyl-carrier protein] reductase I: fabI.
9. Hexanoyl-[acp] + Malonyl-[acyl-carrier protein] <=> 3-Oxooctanoyl-[acp]. Hexanoyl-[acp] + Malonyl-[acyl-carrier protein] <=> 3-Oxooctanoyl-[acp] + CO2 + Acyl-carrier protein (R04957, EC 2.3.1.179). Catalysed by 3-oxoacyl-[acyl-carrier-protein] synthase II: fabF.
10. 3-Oxooctanoyl-[acp] <=> (3R)-3-Hydroxyoctanoyl-[acyl-carrier protein]. (3R)-3-Hydroxyoctanoyl-[acyl-carrier protein] + NADP+ <=> 3-Oxooctanoyl-[acp] + NADPH + H+ (R04536, EC 1.1.1.100). Catalysed by 3-oxoacyl-[acyl-carrier protein] reductase: LF145_08405.
11. (3R)-3-Hydroxyoctanoyl-[acyl-carrier protein] <=> trans-Oct-2-enoyl-[acp]. (3R)-3-Hydroxyoctanoyl-[acyl-carrier protein] <=> trans-Oct-2-enoyl-[acp] + H2O (R04537, EC 4.2.1.59). Catalysed by 3-hydroxyacyl-[acyl-carrier-protein] dehydratase: fabZ.
12. trans-Oct-2-enoyl-[acp] <=> Octanoyl-[acp]. Octanoyl-[acp] + NAD+ <=> trans-Oct-2-enoyl-[acp] + NADH + H+ (R04958, EC 1.3.1.9). Catalysed by enoyl-[acyl-carrier protein] reductase I: fabI. Alternatively: Octanoyl-[acp] + NADP+ <=> trans-Oct-2-enoyl-[acp] + NADPH + H+ (R04959, EC 1.3.1.10). Catalysed by enoyl-[acyl-carrier protein] reductase I: fabI.
13. Octanoyl-[acp] + Malonyl-[acyl-carrier protein] <=> 3-Oxodecanoyl-[acp]. Octanoyl-[acp] + Malonyl-[acyl-carrier protein] <=> 3-Oxodecanoyl-[acp] + CO2 + Acyl-carrier protein (R04960, EC 2.3.1.179). Catalysed by 3-oxoacyl-[acyl-carrier-protein] synthase II: fabF.
14. 3-Oxodecanoyl-[acp] <=> (3R)-3-Hydroxydecanoyl-[acyl-carrier protein]. (3R)-3-Hydroxydecanoyl-[acyl-carrier protein] + NADP+ <=> 3-Oxodecanoyl-[acp] + NADPH (R04534, EC 1.1.1.100). Catalysed by 3-oxoacyl-[acyl-carrier protein] reductase: LF145_08405.
15. (3R)-3-Hydroxydecanoyl-[acyl-carrier protein] <=> trans-Dec-2-enoyl-[acp]. (3R)-3-Hydroxydecanoyl-[acyl-carrier protein] <=> trans-Dec-2-enoyl-[acp] + H2O (R04535, EC 4.2.1.59). Catalysed by 3-hydroxyacyl-[acyl-carrier-protein] dehydratase: fabZ.
16. trans-Dec-2-enoyl-[acp] <=> Decanoyl-[acp]. Decanoyl-[acp] + NAD+ <=> trans-Dec-2-enoyl-[acp] + NADH + H+ (R04961, EC 1.3.1.9). Catalysed by enoyl-[acyl-carrier protein] reductase I: fabI. Alternatively: Decanoyl-[acp] + NADP+ <=> trans-Dec-2-enoyl-[acp] + NADPH + H+ (R04962, EC 1.3.1.10). Catalysed by enoyl-[acyl-carrier protein] reductase I: fabI.
17. Decanoyl-[acp] + Malonyl-[acyl-carrier protein] <=> 3-Oxododecanoyl-[acp]. Decanoyl-[acp] + Malonyl-[acyl-carrier protein] <=> 3-Oxododecanoyl-[acp] + CO2 + Acyl-carrier protein (R04963, EC 2.3.1.179). Catalysed by 3-oxoacyl-[acyl-carrier-protein] synthase II: fabF.
18. 3-Oxododecanoyl-[acp] <=> (3R)-3-Hydroxydodecanoyl-[acyl-carrier protein]. (3R)-3-Hydroxydodecanoyl-[acyl-carrier protein] + NADP+ <=> 3-Oxododecanoyl-[acp] + NADPH + H+ (R04964, EC 1.1.1.100). Catalysed by 3-oxoacyl-[acyl-carrier protein] reductase: LF145_08405.
19. (3R)-3-Hydroxydodecanoyl-[acyl-carrier protein] <=> trans-Dodec-2-enoyl-[acp]. (3R)-3-Hydroxydodecanoyl-[acyl-carrier protein] <=> trans-Dodec-2-enoyl-[acp] + H2O (R04965, EC 4.2.1.59). Catalysed by 3-hydroxyacyl-[acyl-carrier-protein] dehydratase: fabZ.
20. trans-Dodec-2-enoyl-[acp] <=> Dodecanoyl-[acyl-carrier protein]. Dodecanoyl-[acyl-carrier protein] + NAD+ <=> trans-Dodec-2-enoyl-[acp] + NADH + H+ (R04724, EC 1.3.1.9). Catalysed by enoyl-[acyl-carrier protein] reductase I: fabI. Alternatively: Dodecanoyl-[acyl-carrier protein] + NADP+ <=> trans-Dodec-2-enoyl-[acp] + NADPH + H+ (R04725, EC 1.3.1.10). Catalysed by enoyl-[acyl-carrier protein] reductase I: fabI.
21. Dodecanoyl-[acyl-carrier protein] + Malonyl-[acyl-carrier protein] <=> 3-Oxotetradecanoyl-[acp]. Dodecanoyl-[acyl-carrier protein] + Malonyl-[acyl-carrier protein] <=> 3-Oxotetradecanoyl-[acp] + CO2 + Acyl-carrier protein (R04726, EC 2.3.1.179). Catalysed by 3-oxoacyl-[acyl-carrier-protein] synthase II: fabF.
22. 3-Oxotetradecanoyl-[acp] <=> (3R)-3-Hydroxytetradecanoyl-[acyl-carrier protein]. (3R)-3-Hydroxytetradecanoyl-[acyl-carrier protein] + NADP+ <=> 3-Oxotetradecanoyl-[acp] + NADPH + H+ (R04566, EC 1.1.1.100). Catalysed by 3-oxoacyl-[acyl-carrier protein] reductase: LF145_08405.
23. (3R)-3-Hydroxytetradecanoyl-[acyl-carrier protein] <=> trans-Tetradec-2-enoyl-[acp]. (3R)-3-Hydroxytetradecanoyl-[acyl-carrier protein] <=> trans-Tetradec-2-enoyl-[acp] + H2O (R04568, EC 4.2.1.59). Catalysed by 3-hydroxyacyl-[acyl-carrier-protein] dehydratase: fabZ.
24. trans-Tetradec-2-enoyl-[acp] <=> Tetradecanoyl-[acp]. Tetradecanoyl-[acp] + NAD+ <=> trans-Tetradec-2-enoyl-[acp] + NADH + H+ (R04966, EC 1.3.1.9). Catalysed by enoyl-[acyl-carrier protein] reductase I: fabI. Alternatively: Tetradecanoyl-[acp] + NADP+ <=> trans-Tetradec-2-enoyl-[acp] + NADPH + H+ (R04967, EC 1.3.1.10). Catalysed by enoyl-[acyl-carrier protein] reductase I: fabI.
25. Tetradecanoyl-[acp] + Malonyl-[acyl-carrier protein] <=> 3-Oxohexadecanoyl-[acp]. Tetradecanoyl-[acp] + Malonyl-[acyl-carrier protein] <=> 3-Oxohexadecanoyl-[acp] + CO2 + Acyl-carrier protein (R04968, EC 2.3.1.179). Catalysed by 3-oxoacyl-[acyl-carrier-protein] synthase II: fabF.
26. 3-Oxohexadecanoyl-[acp] <=> (3R)-3-Hydroxypalmitoyl-[acyl-carrier protein]. (3R)-3-Hydroxypalmitoyl-[acyl-carrier protein] + NADP+ <=> 3-Oxohexadecanoyl-[acp] + NADPH + H+ (R04543, EC 1.1.1.100). Catalysed by 3-oxoacyl-[acyl-carrier protein] reductase: LF145_08405.
27. (3R)-3-Hydroxypalmitoyl-[acyl-carrier protein] <=> trans-Hexadec-2-enoyl-[acp]. (3R)-3-Hydroxypalmitoyl-[acyl-carrier protein] <=> trans-Hexadec-2-enoyl-[acp] + H2O (R04544, EC 4.2.1.59). Catalysed by 3-hydroxyacyl-[acyl-carrier-protein] dehydratase: fabZ.
28. trans-Hexadec-2-enoyl-[acp] <=> Hexadecanoyl-[acp]. Hexadecanoyl-[acp] + NAD+ <=> trans-Hexadec-2-enoyl-[acp] + NADH + H+ (R04969, EC 1.3.1.9). Catalysed by enoyl-[acyl-carrier protein] reductase I: fabI. Alternatively: Hexadecanoyl-[acp] + NADP+ <=> trans-Hexadec-2-enoyl-[acp] + NADPH + H+ (R04970, EC 1.3.1.10). Catalysed by enoyl-[acyl-carrier protein] reductase I: fabI.

## Reaction sequence 2
1. 5-Phospho-alpha-D-ribose 1-diphosphate + L-Glutamine <=> 5-Phosphoribosylamine. 5-Phosphoribosylamine + Diphosphate + L-Glutamate <=> L-Glutamine + 5-Phospho-alpha-D-ribose 1-diphosphate + H2O (R01072, EC 2.4.2.14). Catalysed by amidophosphoribosyltransferase: LF145_00505.
2. 5-Phosphoribosylamine <=> 5'-Phosphoribosylglycinamide. ATP + 5-Phosphoribosylamine + Glycine <=> ADP + Orthophosphate + 5'-Phosphoribosylglycinamide (R04144, EC 6.3.4.13). Catalysed by phosphoribosylamine---glycine ligase: purD (LF145_00525).
3. 5'-Phosphoribosylglycinamide <=> 5'-Phosphoribosyl-N-formylglycinamide. 10-Formyltetrahydrofolate + 5'-Phosphoribosylglycinamide <=> Tetrahydrofolate + 5'-Phosphoribosyl-N-formylglycinamide (R04325, EC 2.1.2.2). Catalysed by phosphoribosylglycinamide formyltransferase 1: purN (LF145_00515).
4. 5'-Phosphoribosyl-N-formylglycinamide <=> 2-(Formamido)-N1-(5'-phosphoribosyl)acetamidine. ATP + 5'-Phosphoribosyl-N-formylglycinamide + L-Glutamine + H2O <=> ADP + Orthophosphate + 2-(Formamido)-N1-(5'-phosphoribosyl)acetamidine + L-Glutamate (R04463, EC 6.3.5.3). Catalysed by phosphoribosylformylglycinamidine synthase subunit PurS: purS (LF145_00490); phosphoribosylformylglycinamidine synthase subunit PurQ / glutaminase: purQ (LF145_00495); phosphoribosylformylglycinamidine synthase subunit PurL: purL (LF145_00500).
5. 2-(Formamido)-N1-(5'-phosphoribosyl)acetamidine <=> Aminoimidazole ribotide. ATP + 2-(Formamido)-N1-(5'-phosphoribosyl)acetamidine <=> ADP + Orthophosphate + Aminoimidazole ribotide (R04208, EC 6.3.3.1). Catalysed by phosphoribosylformylglycinamidine cyclo-ligase: LF145_00510.
6. Aminoimidazole ribotide <=> 5-Carboxyamino-1-(5-phospho-D-ribosyl)imidazole. ATP + Aminoimidazole ribotide + HCO3- <=> ADP + Orthophosphate + 5-Carboxyamino-1-(5-phospho-D-ribosyl)imidazole (R07404, EC 6.3.4.18). Catalysed by 5-(carboxyamino)imidazole ribonucleotide synthase: purK (LF145_00455), LF145_06880.
7. 5-Carboxyamino-1-(5-phospho-D-ribosyl)imidazole <=> 1-(5-Phospho-D-ribosyl)-5-amino-4-imidazolecarboxylate (R07405, EC 5.4.99.18). Catalysed by 5-(carboxyamino)imidazole ribonucleotide mutase: purE (LF145_00450).
8. 1-(5-Phospho-D-ribosyl)-5-amino-4-imidazolecarboxylate <=> 1-(5'-Phosphoribosyl)-5-amino-4-(N-succinocarboxamide)-imidazole. ATP + 1-(5-Phospho-D-ribosyl)-5-amino-4-imidazolecarboxylate + L-Aspartate <=> ADP + Orthophosphate + 1-(5'-Phosphoribosyl)-5-amino-4-(N-succinocarboxamide)-imidazole (R04591, EC 6.3.2.6). Catalysed by phosphoribosylaminoimidazole-succinocarboxamide synthase: LF145_00485.
9. 1-(5'-Phosphoribosyl)-5-amino-4-(N-succinocarboxamide)-imidazole <=> 1-(5'-Phosphoribosyl)-5-amino-4-imidazolecarboxamide. 1-(5'-Phosphoribosyl)-5-amino-4-(N-succinocarboxamide)-imidazole <=> Fumarate + 1-(5'-Phosphoribosyl)-5-amino-4-imidazolecarboxamide (R04559, EC 4.3.2.2). Catalysed by adenylosuccinate lyase: purB (LF145_00460).
10. 1-(5'-Phosphoribosyl)-5-amino-4-imidazolecarboxamide <=> 1-(5'-Phosphoribosyl)-5-formamido-4-imidazolecarboxamide. 10-Formyltetrahydrofolate + 1-(5'-Phosphoribosyl)-5-amino-4-imidazolecarboxamide <=> Tetrahydrofolate + 1-(5'-Phosphoribosyl)-5-formamido-4-imidazolecarboxamide (R04560, EC 2.1.2.3). Catalysed by phosphoribosylaminoimidazolecarboxamide formyltransferase / IMP cyclohydrolase: purH (LF145_00520).
11. 1-(5'-Phosphoribosyl)-5-formamido-4-imidazolecarboxamide <=> IMP. IMP + H2O <=> 1-(5'-Phosphoribosyl)-5-formamido-4-imidazolecarboxamide (R01127, EC 3.5.4.10). Catalysed by phosphoribosylaminoimidazolecarboxamide formyltransferase / IMP cyclohydrolase: purH.

## Reaction sequence 3
1. L-Aspartate <=> 4-Phospho-L-aspartate. ATP + L-Aspartate <=> ADP + 4-Phospho-L-aspartate (R00480, EC 2.7.2.4). Catalysed by aspartate kinase: LF145_04465.
2. 4-Phospho-L-aspartate <=> L-Aspartate 4-semialdehyde. L-Aspartate 4-semialdehyde + Orthophosphate + NADP+ <=> 4-Phospho-L-aspartate + NADPH + H+ (R02291, EC 1.2.1.11). Catalysed by aspartate-semialdehyde dehydrogenase: asd (LF145_04425).
3. L-Aspartate 4-semialdehyde <=> (2S,4S)-4-Hydroxy-2,3,4,5-tetrahydrodipicolinate. L-Aspartate 4-semialdehyde + Pyruvate <=> (2S,4S)-4-Hydroxy-2,3,4,5-tetrahydrodipicolinate + H2O (R10147, EC 4.3.3.7). Catalysed by 4-hydroxy-tetrahydrodipicolinate synthase: dapA (LF145_04440).
4. (2S,4S)-4-Hydroxy-2,3,4,5-tetrahydrodipicolinate <=> 2,3,4,5-Tetrahydrodipicolinate. 2,3,4,5-Tetrahydrodipicolinate + NAD+ + H2O <=> (2S,4S)-4-Hydroxy-2,3,4,5-tetrahydrodipicolinate + NADH + H+ (R04198, EC 1.17.1.8). Catalysed by 4-hydroxy-tetrahydrodipicolinate reductase: LF145_04435. Alternatively: 2,3,4,5-Tetrahydrodipicolinate + NADP+ + H2O <=> (2S,4S)-4-Hydroxy-2,3,4,5-tetrahydrodipicolinate + NADPH + H+ (R04199, EC 1.17.1.8). Catalysed by 4-hydroxy-tetrahydrodipicolinate reductase: LF145_04435.
5. 2,3,4,5-Tetrahydrodipicolinate <=> N-Acetyl-L-2-amino-6-oxopimelate. 2,3,4,5-Tetrahydrodipicolinate + Acetyl-CoA + H2O <=> N-Acetyl-L-2-amino-6-oxopimelate + CoA (R04364, EC 2.3.1.89). Catalysed by tetrahydrodipicolinate N-acetyltransferase: dapD (LF145_04450).
6. N-Acetyl-L-2-amino-6-oxopimelate <=> N6-Acetyl-LL-2,6-diaminoheptanedioate. N6-Acetyl-LL-2,6-diaminoheptanedioate + 2-Oxoglutarate <=> N-Acetyl-L-2-amino-6-oxopimelate + L-Glutamate (R04467, EC 2.6.1.-). Catalysed by aminotransferase: LF145_03790, LF145_04430, LF145_05445.
7. N6-Acetyl-LL-2,6-diaminoheptanedioate <=> LL-2,6-Diaminoheptanedioate. N6-Acetyl-LL-2,6-diaminoheptanedioate + H2O <=> Acetate + LL-2,6-Diaminoheptanedioate (R02733, EC 3.5.1.47). Catalysed by N-acetyldiaminopimelate deacetylase: LF145_04445.
8. LL-2,6-Diaminoheptanedioate <=> meso-2,6-Diaminoheptanedioate (R02735, EC 5.1.1.7). Catalysed by diaminopimelate epimerase: LF145_04470.
9. meso-2,6-Diaminoheptanedioate <=> L-Lysine. meso-2,6-Diaminoheptanedioate <=> L-Lysine + CO2 (R00451, EC 4.1.1.20). Catalysed by diaminopimelate decarboxylase: lysA (LF145_04455).

## Reaction sequence 4
1. ADP <=> dADP. dADP + Thioredoxin disulfide + H2O <=> Thioredoxin + ADP (R02017, EC 1.17.4.1). Catalysed by ribonucleoside-diphosphate reductase alpha chain: nrdE (LF145_01740); ribonucleoside-diphosphate reductase beta chain: nrdF (LF145_01735).
2. dADP <=> dATP. ATP + dADP <=> ADP + dATP (R01137, EC 2.7.4.6). Catalysed by nucleoside-diphosphate kinase: LF145_01060.
3. New starting compound: GDP <=> dGDP. dGDP + Thioredoxin disulfide + H2O <=> GDP + Thioredoxin (R02019, EC 1.17.4.1). Catalysed by ribonucleoside-diphosphate reductase alpha chain: nrdE; ribonucleoside-diphosphate reductase beta chain: nrdF.
4. dGDP <=> dGTP. ATP + dGDP <=> ADP + dGTP (R01857, EC 2.7.4.6). Catalysed by nucleoside-diphosphate kinase: LF145_01060.
5. New starting compound: CDP <=> dCDP. dCDP + Thioredoxin disulfide + H2O <=> Thioredoxin + CDP (R02024, EC 1.17.4.1). Catalysed by ribonucleoside-diphosphate reductase alpha chain: nrdE; ribonucleoside-diphosphate reductase beta chain: nrdF.
6. dCDP <=> dCTP. ATP + dCDP <=> ADP + dCTP (R02326, EC 2.7.4.6). Catalysed by nucleoside-diphosphate kinase: LF145_01060.
7. New starting compound: UDP <=> dUDP. dUDP + Thioredoxin disulfide + H2O <=> Thioredoxin + UDP (R02018, EC 1.17.4.1). Catalysed by ribonucleoside-diphosphate reductase alpha chain: nrdE; ribonucleoside-diphosphate reductase beta chain: nrdF.
8. dUDP <=> dUTP. ATP + dUDP <=> ADP + dUTP (R02331, EC 2.7.4.6). Catalysed by nucleoside-diphosphate kinase: LF145_01060.

## Reaction sequence 5
1. D-Fructose 6-phosphate <=> D-Glucosamine 6-phosphate. L-Glutamine + D-Fructose 6-phosphate <=> L-Glutamate + D-Glucosamine 6-phosphate (R00768, EC 2.6.1.16). Catalysed by glutamine---fructose-6-phosphate transaminase (isomerizing): glmS (LF145_02105).
2. D-Glucosamine 6-phosphate <=> alpha-D-Glucosamine 1-phosphate. alpha-D-Glucosamine 1-phosphate <=> D-Glucosamine 6-phosphate (R02060, EC 5.4.2.10). Catalysed by phosphoglucosamine mutase: LF145_02100.
3. alpha-D-Glucosamine 1-phosphate <=> N-Acetyl-alpha-D-glucosamine 1-phosphate. Acetyl-CoA + alpha-D-Glucosamine 1-phosphate <=> CoA + N-Acetyl-alpha-D-glucosamine 1-phosphate (R05332, EC 2.3.1.157). Catalysed by bifunctional UDP-N-acetylglucosamine pyrophosphorylase / glucosamine-1-phosphate N-acetyltransferase: glmU (LF145_01170).
4. N-Acetyl-alpha-D-glucosamine 1-phosphate <=> UDP-N-acetyl-alpha-D-glucosamine. UTP + N-Acetyl-alpha-D-glucosamine 1-phosphate <=> Diphosphate + UDP-N-acetyl-alpha-D-glucosamine (R00416, EC 2.7.7.23). Catalysed by bifunctional UDP-N-acetylglucosamine pyrophosphorylase / glucosamine-1-phosphate N-acetyltransferase: glmU.
5. UDP-N-acetyl-alpha-D-glucosamine <=> UDP-N-acetyl-3-(1-carboxyvinyl)-D-glucosamine. Phosphoenolpyruvate + UDP-N-acetyl-alpha-D-glucosamine <=> UDP-N-acetyl-3-(1-carboxyvinyl)-D-glucosamine + Orthophosphate (R00660, EC 2.5.1.7). Catalysed by UDP-N-acetylglucosamine 1-carboxyvinyltransferase: LF145_01215, murA (LF145_02530).
6. UDP-N-acetyl-3-(1-carboxyvinyl)-D-glucosamine <=> UDP-N-acetylmuramate. UDP-N-acetylmuramate + NAD+ <=> UDP-N-acetyl-3-(1-carboxyvinyl)-D-glucosamine + NADH + H+ (R03191, EC 1.3.1.98). Catalysed by UDP-N-acetylmuramate dehydrogenase: murB (LF145_02085). Alternatively: UDP-N-acetylmuramate + NADP+ <=> UDP-N-acetyl-3-(1-carboxyvinyl)-D-glucosamine + NADPH + H+ (R03192, EC 1.3.1.98). Catalysed by UDP-N-acetylmuramate dehydrogenase: murB.

## Reaction sequence 6
1. Glycerone phosphate <=> D-Glyceraldehyde 3-phosphate. D-Glyceraldehyde 3-phosphate <=> Glycerone phosphate (R01015, EC 5.3.1.1). Catalysed by triosephosphate isomerase (TIM): LF145_02010, LF145_04005.
2. D-Glyceraldehyde 3-phosphate <=> 3-Phospho-D-glyceroyl phosphate. D-Glyceraldehyde 3-phosphate + Orthophosphate + NAD+ <=> 3-Phospho-D-glyceroyl phosphate + NADH + H+ (R01061, EC 1.2.1.12). Catalysed by glyceraldehyde 3-phosphate dehydrogenase (phosphorylating): gap (LF145_02000).
3. 3-Phospho-D-glyceroyl phosphate <=> 3-Phospho-D-glycerate. ATP + 3-Phospho-D-glycerate <=> ADP + 3-Phospho-D-glyceroyl phosphate (R01512, EC 2.7.2.3). Catalysed by phosphoglycerate kinase: LF145_02005.
4. 3-Phospho-D-glycerate <=> 2-Phospho-D-glycerate. 2-Phospho-D-glycerate <=> 3-Phospho-D-glycerate (R01518, EC 5.4.2.11). Catalysed by 2,3-bisphosphoglycerate-dependent phosphoglycerate mutase: LF145_00530, LF145_01565.
5. 2-Phospho-D-glycerate <=> Phosphoenolpyruvate. 2-Phospho-D-glycerate <=> Phosphoenolpyruvate + H2O (R00658, EC 4.2.1.11). Catalysed by enolase 1/2/3: LF145_02015.
6. Phosphoenolpyruvate <=> Pyruvate. ATP + Pyruvate <=> ADP + Phosphoenolpyruvate (R00200, EC 2.7.1.40). Catalysed by pyruvate kinase: pyk (LF145_03820).

## Reaction sequence 7
1. UDP <=> dUDP. Reaction R02018 (nrdE, nrdF), as in step 7 of reaction sequence 4.
2. dUDP <=> dUTP. Reaction R02331 (LF145_01060), as in step 8 of reaction sequence 4.
3. dUTP <=> dUMP. dUTP + H2O <=> dUMP + Diphosphate (R02100, EC 3.6.1.23). Catalysed by dUTP diphosphatase: LF145_01600.
4. dUMP <=> dTMP. dUMP + 5,10-Methylenetetrahydrofolate <=> Dihydrofolate + dTMP (R02101, EC 2.1.1.45). Catalysed by thymidylate synthase: LF145_03920.
5. dTMP <=> dTDP. ATP + dTMP <=> ADP + dTDP (R02094, EC 2.7.4.9). Catalysed by dTMP kinase: LF145_01780.
6. dTDP <=> dTTP. ATP + dTDP <=> ADP + dTTP (R02093, EC 2.7.4.6). Catalysed by nucleoside-diphosphate kinase: LF145_01060.

## Reaction sequence 8
1. IMP <=> Xanthosine 5'-phosphate. IMP + NAD+ + H2O <=> Xanthosine 5'-phosphate + NADH + H+ (R01130, EC 1.1.1.205). Catalysed by IMP dehydrogenase: LF145_00400.
2. Xanthosine 5'-phosphate <=> GMP. ATP + Xanthosine 5'-phosphate + Ammonia <=> AMP + Diphosphate + GMP (R01230, EC 6.3.5.2). Catalysed by GMP synthase (glutamine-hydrolysing): guaA (LF145_07550). Alternatively: ATP + Xanthosine 5'-phosphate + L-Glutamine + H2O <=> AMP + Diphosphate + GMP + L-Glutamate (R01231, EC 6.3.5.2). Catalysed by GMP synthase (glutamine-hydrolysing): guaA.
3. GMP <=> GDP. ATP + GMP <=> ADP + GDP (R00332, EC 2.7.4.8). Catalysed by guanylate kinase: LF145_05055, LF145_07625.
4. GDP <=> GTP. ATP + GDP <=> ADP + GTP (R00330, EC 2.7.4.6). Catalysed by nucleoside-diphosphate kinase: LF145_01060.

## Reaction sequence 9
1. UMP <=> UDP. ATP + UMP <=> ADP + UDP (R00158, EC 2.7.4.22). Catalysed by uridylate kinase: LF145_03535.
2. UDP <=> UTP. ATP + UDP <=> ADP + UTP (R00156, EC 2.7.4.6). Catalysed by nucleoside-diphosphate kinase: LF145_01060.
3. UTP <=> CTP. ATP + UTP + Ammonia <=> ADP + Orthophosphate + CTP (R00571, EC 6.3.4.2). Catalysed by CTP synthase: LF145_01210. Alternatively: ATP + UTP + L-Glutamine + H2O <=> ADP + Orthophosphate + CTP + L-Glutamate (R00573, EC 6.3.4.2). Catalysed by CTP synthase: LF145_01210.
4. CTP <=> CDP. ATP + CDP <=> ADP + CTP (R00570, EC 2.7.4.6). Catalysed by nucleoside-diphosphate kinase: LF145_01060.

## Reaction sequence 10
1. beta-D-Glucose 6-phosphate <=> D-Glucono-1,5-lactone 6-phosphate. beta-D-Glucose 6-phosphate + NADP+ <=> D-Glucono-1,5-lactone 6-phosphate + NADPH + H+ (R02736, EC 1.1.1.363, 1.1.1.49). Catalysed by glucose-6-phosphate 1-dehydrogenase: LF145_08095. Alternatively: beta-D-Glucose 6-phosphate + NAD+ <=> D-Glucono-1,5-lactone 6-phosphate + NADH + H+ (R10907, EC 1.1.1.363). Catalysed by glucose-6-phosphate 1-dehydrogenase: LF145_08095.
2. D-Glucono-1,5-lactone 6-phosphate <=> 6-Phospho-D-gluconate. D-Glucono-1,5-lactone 6-phosphate + H2O <=> 6-Phospho-D-gluconate (R02035, EC 3.1.1.31). Catalysed by 6-phosphogluconolactonase: LF145_03105.
3. 6-Phospho-D-gluconate <=> D-Ribulose 5-phosphate. 6-Phospho-D-gluconate + NADP+ <=> D-Ribulose 5-phosphate + CO2 + NADPH + H+ (R01528, EC 1.1.1.44). Catalysed by 6-phosphogluconate dehydrogenase: gnd (LF145_02780), gndA (LF145_08100). Alternatively: 6-Phospho-D-gluconate + NAD+ <=> D-Ribulose 5-phosphate + CO2 + NADH + H+ (R10221, EC 1.1.1.343). Catalysed by 6-phosphogluconate dehydrogenase: gnd, gndA.

## Reaction sequence 11
1. Pantothenate <=> D-4'-Phosphopantothenate. ATP + Pantothenate <=> ADP + D-4'-Phosphopantothenate (R03018, EC 2.7.1.33). Catalysed by type I pantothenate kinase: LF145_07555.
2. D-4'-Phosphopantothenate <=> (R)-4'-Phosphopantothenoyl-L-cysteine. CTP + D-4'-Phosphopantothenate + L-Cysteine <=> CMP + Diphosphate + (R)-4'-Phosphopantothenoyl-L-cysteine (R04231, EC 6.3.2.5). Catalysed by phosphopantothenoylcysteine decarboxylase / phosphopantothenate---cysteine ligase: coaBC (LF145_05045).
3. (R)-4'-Phosphopantothenoyl-L-cysteine <=> Pantetheine 4'-phosphate. (R)-4'-Phosphopantothenoyl-L-cysteine <=> Pantetheine 4'-phosphate + CO2 (R03269, EC 4.1.1.36). Catalysed by phosphopantothenoylcysteine decarboxylase / phosphopantothenate---cysteine ligase: coaBC.
4. Pantetheine 4'-phosphate <=> Dephospho-CoA. ATP + Pantetheine 4'-phosphate <=> Diphosphate + Dephospho-CoA (R03035, EC 2.7.7.3). Catalysed by pantetheine-phosphate adenylyltransferase: coaD (LF145_03355).
5. Dephospho-CoA <=> CoA. ATP + Dephospho-CoA <=> ADP + CoA (R00130, EC 2.7.1.24). Catalysed by dephospho-CoA kinase: LF145_05665.

## Reaction sequence 12
1. IMP <=> N6-(1,2-Dicarboxyethyl)-AMP. GTP + IMP + L-Aspartate <=> GDP + Orthophosphate + N6-(1,2-Dicarboxyethyl)-AMP (R01135, EC 6.3.4.4). Catalysed by adenylosuccinate synthase: LF145_00275.
2. N6-(1,2-Dicarboxyethyl)-AMP <=> AMP. N6-(1,2-Dicarboxyethyl)-AMP <=> Fumarate + AMP (R01083, EC 4.3.2.2). Catalysed by adenylosuccinate lyase: purB.
3. AMP <=> ADP. ATP + AMP <=> 2 ADP (R00127, EC 2.7.4.3). Catalysed by adenylate kinase: LF145_06955.
4. ADP <=> ATP. ATP + NDP <=> ADP + Nucleoside triphosphate (R00331, EC 2.7.4.6). Catalysed by nucleoside-diphosphate kinase: LF145_01060.

## Reaction sequence 13
1. D-Galactose <=> alpha-D-Galactose (R10619, EC 5.1.3.3). Catalysed by aldose 1-epimerase: LF145_07355.
2. alpha-D-Galactose <=> alpha-D-Galactose 1-phosphate. ATP + alpha-D-Galactose <=> ADP + alpha-D-Galactose 1-phosphate (R01092, EC 2.7.1.6). Catalysed by galactokinase: LF145_08150.
3. alpha-D-Galactose 1-phosphate + UDP-glucose <=> UDP-alpha-D-galactose + D-Glucose 1-phosphate. UDP-glucose + alpha-D-Galactose 1-phosphate <=> D-Glucose 1-phosphate + UDP-alpha-D-galactose (R00955, EC 2.7.7.12). Catalysed by UDPglucose--hexose-1-phosphate uridylyltransferase: LF145_08145.
4. UDP-alpha-D-galactose <=> UDP-glucose. UDP-glucose <=> UDP-alpha-D-galactose (R00291, EC 5.1.3.2). Catalysed by UDP-glucose 4-epimerase: galE (LF145_01825).

## Reaction sequence 14 (genes listed for only part of it)
1. Acetyl-CoA <=> Malonyl-CoA. ATP + Acetyl-CoA + HCO3- <=> ADP + Orthophosphate + Malonyl-CoA (R00742, EC 6.4.1.2). Catalysed by acetyl-CoA carboxylase, biotin carboxylase subunit: accC (LF145_08385); acetyl-CoA carboxylase carboxyl transferase subunit alpha: LF145_08375; acetyl-CoA carboxylase carboxyl transferase subunit beta: LF145_08380; acetyl-CoA carboxylase biotin carboxyl carrier protein: LF145_08395.
2. Malonyl-CoA <=> Malonyl-[acyl-carrier protein]. Malonyl-CoA + Acyl-carrier protein <=> CoA + Malonyl-[acyl-carrier protein] (R01626, EC 2.3.1.39). Catalysed by [acyl-carrier-protein] S-malonyltransferase: LF145_08410.
3. From the substrate of step 1: Acetyl-CoA <=> Acetyl-[acyl-carrier protein]. Reaction R01624. No gene is listed for this step.
4. Acetyl-[acyl-carrier protein] + Malonyl-[acyl-carrier protein] <=> Acetoacetyl-[acp]. Reaction R04355 (fabF), as in step 1 of reaction sequence 1.
* Alternative to steps 3-4: Acetyl-CoA + Malonyl-[acyl-carrier protein] <=> Acetoacetyl-[acp]. Acetyl-CoA + Malonyl-[acyl-carrier protein] <=> Acetoacetyl-[acp] + CoA + CO2 (R10707, EC 2.3.1.180). Catalysed by 3-oxoacyl-[acyl-carrier-protein] synthase III: LF145_08420.

## Reaction sequence 15
1. D-Glucose 1-phosphate <=> dTDP-glucose. dTTP + D-Glucose 1-phosphate <=> Diphosphate + dTDP-glucose (R02328, EC 2.7.7.24). Catalysed by glucose-1-phosphate thymidylyltransferase: rfbA (LF145_04510).
2. dTDP-glucose <=> dTDP-4-oxo-6-deoxy-D-glucose. dTDP-glucose <=> dTDP-4-oxo-6-deoxy-D-glucose + H2O (R06513, EC 4.2.1.46). Catalysed by dTDP-glucose 4,6-dehydratase: rfbB (LF145_04500).
3. dTDP-4-oxo-6-deoxy-D-glucose <=> dTDP-4-dehydro-beta-L-rhamnose (R06514, EC 5.1.3.13). Catalysed by dTDP-4-dehydrorhamnose 3,5-epimerase: rfbC (LF145_04505).
4. dTDP-4-dehydro-beta-L-rhamnose <=> dTDP-L-rhamnose. dTDP-L-rhamnose + NADP+ <=> dTDP-4-dehydro-beta-L-rhamnose + NADPH + H+ (R02777, EC 1.1.1.133). Catalysed by dTDP-4-dehydrorhamnose reductase: rfbD (LF145_04495).

## Reaction sequence 16
1. 5-(2-Hydroxyethyl)-4-methylthiazole <=> 4-Methyl-5-(2-phosphooxyethyl)thiazole. ATP + 5-(2-Hydroxyethyl)-4-methylthiazole <=> ADP + 4-Methyl-5-(2-phosphooxyethyl)thiazole (R04448, EC 2.7.1.50). Catalysed by hydroxyethylthiazole kinase: LF145_00660.
2. New starting compound: 4-Amino-5-hydroxymethyl-2-methylpyrimidine <=> 4-Amino-2-methyl-5-(phosphooxymethyl)pyrimidine. ATP + 4-Amino-5-hydroxymethyl-2-methylpyrimidine <=> ADP + 4-Amino-2-methyl-5-(phosphooxymethyl)pyrimidine (R03471, EC 2.7.1.49). Catalysed by hydroxymethylpyrimidine/phosphomethylpyrimidine kinase: thiD (LF145_00665), thiD (LF145_05760).
3. 4-Amino-2-methyl-5-(phosphooxymethyl)pyrimidine <=> 4-Amino-5-hydroxymethyl-2-methylpyrimidine diphosphate. ATP + 4-Amino-2-methyl-5-(phosphooxymethyl)pyrimidine <=> ADP + 4-Amino-5-hydroxymethyl-2-methylpyrimidine diphosphate (R04509, EC 2.7.4.7). Catalysed by hydroxymethylpyrimidine/phosphomethylpyrimidine kinase: thiD.
4. 4-Amino-5-hydroxymethyl-2-methylpyrimidine diphosphate + 4-Methyl-5-(2-phosphooxyethyl)thiazole <=> Thiamin monophosphate. 4-Amino-5-hydroxymethyl-2-methylpyrimidine diphosphate + 4-Methyl-5-(2-phosphooxyethyl)thiazole <=> Diphosphate + Thiamin monophosphate (R03223, EC 2.5.1.3). Catalysed by thiamine-phosphate pyrophosphorylase: LF145_00670.

## Reaction sequence 17
1. Dimethylallyl diphosphate + Isopentenyl diphosphate <=> Geranyl diphosphate. Dimethylallyl diphosphate + Isopentenyl diphosphate <=> Diphosphate + Geranyl diphosphate (R01658, EC 2.5.1.1). Catalysed by geranylgeranyl diphosphate synthase, type II: LF145_05080.
2. Geranyl diphosphate + Isopentenyl diphosphate <=> trans,trans-Farnesyl diphosphate. Geranyl diphosphate + Isopentenyl diphosphate <=> Diphosphate + trans,trans-Farnesyl diphosphate (R02003, EC 2.5.1.10). Catalysed by geranylgeranyl diphosphate synthase, type II: LF145_05080.
3. trans,trans-Farnesyl diphosphate + Isopentenyl diphosphate <=> Geranylgeranyl diphosphate. trans,trans-Farnesyl diphosphate + Isopentenyl diphosphate <=> Diphosphate + Geranylgeranyl diphosphate (R02061, EC 2.5.1.29). Catalysed by geranylgeranyl diphosphate synthase, type II: LF145_05080.

## Reaction sequence 18
1. alpha-D-Glucose <=> alpha-D-Glucose 6-phosphate. ATP + alpha-D-Glucose <=> ADP + alpha-D-Glucose 6-phosphate (R01786, EC 2.7.1.2). Catalysed by glucokinase: LF145_05475.
2. alpha-D-Glucose 6-phosphate <=> D-Glucose 1-phosphate. D-Glucose 1-phosphate <=> alpha-D-Glucose 6-phosphate (R00959, EC 5.4.2.2). Catalysed by phosphoglucomutase: LF145_01955.
3. D-Glucose 1-phosphate <=> UDP-glucose. UTP + D-Glucose 1-phosphate <=> Diphosphate + UDP-glucose (R00289, EC 2.7.7.9). Catalysed by UTP--glucose-1-phosphate uridylyltransferase: galU (LF145_01945).

## Reaction sequence 19
1. Carbamoyl phosphate + L-Ornithine <=> L-Citrulline. Carbamoyl phosphate + L-Ornithine <=> Orthophosphate + L-Citrulline (R01398, EC 2.1.3.3). Catalysed by ornithine carbamoyltransferase: argF (LF145_02175).
2. L-Citrulline + L-Aspartate <=> N-(L-Arginino)succinate. ATP + L-Citrulline + L-Aspartate <=> AMP + Diphosphate + N-(L-Arginino)succinate (R01954, EC 6.3.4.5). Catalysed by argininosuccinate synthase: LF145_03735.
3. N-(L-Arginino)succinate <=> L-Arginine + Fumarate. N-(L-Arginino)succinate <=> Fumarate + L-Arginine (R01086, EC 4.3.2.1). Catalysed by argininosuccinate lyase: argH (LF145_03740).

## Reaction sequence 20
1. L-Serine <=> O-Acetyl-L-serine. L-Serine + Acetyl-CoA <=> O-Acetyl-L-serine + CoA (R00586, EC 2.3.1.30). Catalysed by serine O-acetyltransferase: LF145_07520.
2. O-Acetyl-L-serine + Hydrogen sulfide <=> L-Cysteine. O-Acetyl-L-serine + Hydrogen sulfide <=> L-Cysteine + Acetate (R00897, EC 2.5.1.47). Catalysed by cysteine synthase: cysK (LF145_07515).

## Reaction sequence 21
1. Acetyl-CoA <=> Acetyl phosphate. Acetyl-CoA + Orthophosphate <=> CoA + Acetyl phosphate (R00230, EC 2.3.1.8). Catalysed by phosphate acetyltransferase: pta (LF145_02060).
2. Acetyl phosphate <=> Acetate. ATP + Acetate <=> ADP + Acetyl phosphate (R00315, EC 2.7.2.1). Catalysed by acetate kinase: LF145_02920.

## Reaction sequence 22 (genes listed for only part of it)
1. GTP <=> Formamidopyrimidine nucleoside triphosphate. GTP + H2O <=> Formamidopyrimidine nucleoside triphosphate (R00428, EC 3.5.4.16). Catalysed by GTP cyclohydrolase IA: folE (LF145_05800).
2. Formamidopyrimidine nucleoside triphosphate <=> 2,5-Diaminopyrimidine nucleoside triphosphate. Formamidopyrimidine nucleoside triphosphate + H2O <=> 2,5-Diaminopyrimidine nucleoside triphosphate + Formate (R05046, EC 3.5.4.16). Catalysed by GTP cyclohydrolase IA: folE.
3. 2,5-Diaminopyrimidine nucleoside triphosphate <=> 2,5-Diamino-6-(5'-triphosphoryl-3',4'-trihydroxy-2'-oxopentyl)-amino-4-oxopyrimidine (R05048, EC 3.5.4.16). Catalysed by GTP cyclohydrolase IA: folE.
4. 2,5-Diamino-6-(5'-triphosphoryl-3',4'-trihydroxy-2'-oxopentyl)-amino-4-oxopyrimidine <=> 7,8-Dihydroneopterin 3'-triphosphate. 7,8-Dihydroneopterin 3'-triphosphate + H2O <=> 2,5-Diamino-6-(5'-triphosphoryl-3',4'-trihydroxy-2'-oxopentyl)-amino-4-oxopyrimidine (R04639, EC 3.5.4.16). Catalysed by GTP cyclohydrolase IA: folE.
5. 7,8-Dihydroneopterin 3'-triphosphate <=> Dihydroneopterin phosphate. Reaction R04638. No gene is listed for this step.
6. Dihydroneopterin phosphate <=> 7,8-Dihydroneopterin. Reaction R04621. No gene is listed for this step.
7. 7,8-Dihydroneopterin <=> 6-(Hydroxymethyl)-7,8-dihydropterin. 7,8-Dihydroneopterin <=> Glycolaldehyde + 6-(Hydroxymethyl)-7,8-dihydropterin (R03504, EC 4.1.2.25). Catalysed by 7,8-dihydroneopterin aldolase/epimerase/oxygenase: folB (LF145_05810).
8. 6-(Hydroxymethyl)-7,8-dihydropterin <=> 6-Hydroxymethyl-7,8-dihydropterin diphosphate. ATP + 6-(Hydroxymethyl)-7,8-dihydropterin <=> AMP + 6-Hydroxymethyl-7,8-dihydropterin diphosphate (R03503, EC 2.7.6.3). Catalysed by 2-amino-4-hydroxy-6-hydroxymethyldihydropteridine diphosphokinase: folK (LF145_05805).
9. From the product of step 7: 6-(Hydroxymethyl)-7,8-dihydropterin <=> Dihydropteroate. 6-(Hydroxymethyl)-7,8-dihydropterin + 4-Aminobenzoate <=> Dihydropteroate + H2O (R03066, EC 2.5.1.15). Catalysed by dihydropteroate synthase: folP (LF145_05785).
10. From the product of step 8: 6-Hydroxymethyl-7,8-dihydropterin diphosphate <=> Dihydropteroate. 6-Hydroxymethyl-7,8-dihydropterin diphosphate + 4-Aminobenzoate <=> Diphosphate + Dihydropteroate (R03067, EC 2.5.1.15). Catalysed by dihydropteroate synthase: folP.

This pathway is Metabolic pathways - Limosilactobacillus frumenti.
KEGG pathway lfn01100
Class: Pathway map
